A KEGG organism pathway
Organism: Arcanobacterium buesumense (Prokaryotes > Bacteria > Actinomycetota > Arcanobacterium)
The steps and any description are KEGG's general ones. This genome's genes are matched to them by orthology.

[Reaction sequence 1]
1. ADP => dADP. dADP + Thioredoxin disulfide + H2O <=> Thioredoxin + ADP (R02017, EC 1.17.4.1). Catalysed by ribonucleoside-diphosphate reductase alpha chain: nrdE (HC352_00570); ribonucleoside-diphosphate reductase beta chain: nrdF (HC352_00580).
2. dADP <=> dATP. ATP + dADP <=> ADP + dATP (R01137, EC 2.7.4.6). Catalysed by nucleoside-diphosphate kinase: ndk (HC352_02760).
3. New starting compound: GDP => dGDP. dGDP + Thioredoxin disulfide + H2O <=> GDP + Thioredoxin (R02019, EC 1.17.4.1). Catalysed by ribonucleoside-diphosphate reductase alpha chain: nrdE; ribonucleoside-diphosphate reductase beta chain: nrdF.
4. dGDP <=> dGTP. ATP + dGDP <=> ADP + dGTP (R01857, EC 2.7.4.6). Catalysed by nucleoside-diphosphate kinase: ndk.
5. New starting compound: CDP => dCDP. dCDP + Thioredoxin disulfide + H2O <=> Thioredoxin + CDP (R02024, EC 1.17.4.1). Catalysed by ribonucleoside-diphosphate reductase alpha chain: nrdE; ribonucleoside-diphosphate reductase beta chain: nrdF.
6. dCDP <=> dCTP. ATP + dCDP <=> ADP + dCTP (R02326, EC 2.7.4.6). Catalysed by nucleoside-diphosphate kinase: ndk.
7. New starting compound: UDP <=> dUDP. dUDP + Thioredoxin disulfide + H2O <=> Thioredoxin + UDP (R02018, EC 1.17.4.1). Catalysed by ribonucleoside-diphosphate reductase alpha chain: nrdE; ribonucleoside-diphosphate reductase beta chain: nrdF.
8. dUDP <=> dUTP. ATP + dUDP <=> ADP + dUTP (R02331, EC 2.7.4.6). Catalysed by nucleoside-diphosphate kinase: ndk.

[Reaction sequence 2]
1. IMP => Xanthosine 5'-phosphate. IMP + NAD+ + H2O <=> Xanthosine 5'-phosphate + NADH + H+ (R01130, EC 1.1.1.205). Catalysed by IMP dehydrogenase: HC352_06835, HC352_06855.
2. Xanthosine 5'-phosphate => GMP. ATP + Xanthosine 5'-phosphate + Ammonia <=> AMP + Diphosphate + GMP (R01230, EC 6.3.5.2). Catalysed by GMP synthase (glutamine-hydrolysing): guaA (HC352_06775). Alternatively: ATP + Xanthosine 5'-phosphate + L-Glutamine + H2O <=> AMP + Diphosphate + GMP + L-Glutamate (R01231, EC 6.3.5.2). Catalysed by GMP synthase (glutamine-hydrolysing): guaA.
3. GMP <=> GDP. ATP + GMP <=> ADP + GDP (R00332, EC 2.7.4.8). Catalysed by guanylate kinase: gmk (HC352_04055).
4. GDP <=> GTP. ATP + GDP <=> ADP + GTP (R00330, EC 2.7.4.6). Catalysed by nucleoside-diphosphate kinase: ndk.

[Reaction sequence 3]
1. IMP => N6-(1,2-Dicarboxyethyl)-AMP. GTP + IMP + L-Aspartate <=> GDP + Orthophosphate + N6-(1,2-Dicarboxyethyl)-AMP (R01135, EC 6.3.4.4). Catalysed by adenylosuccinate synthase: HC352_06075.
2. N6-(1,2-Dicarboxyethyl)-AMP => AMP. N6-(1,2-Dicarboxyethyl)-AMP <=> Fumarate + AMP (R01083, EC 4.3.2.2). Catalysed by adenylosuccinate lyase: HC352_06070.
3. AMP <=> ADP. ATP + AMP <=> 2 ADP (R00127, EC 2.7.4.3). Catalysed by adenylate kinase: HC352_07060.
4. ADP <=> ATP. ATP + NDP <=> ADP + Nucleoside triphosphate (R00331, EC 2.7.4.6). Catalysed by nucleoside-diphosphate kinase: ndk.

[Reaction sequence 4 (genes listed for only part of it)]
1. UDP <=> dUDP. Reaction R02018 (nrdE, nrdF), as in step 7 of reaction sequence 1.
2. dUDP <=> dUTP. Reaction R02331 (ndk), as in step 8 of reaction sequence 1.
3. dUTP => dUMP. Reaction R02100. No gene is listed for this step.
4. dUMP => dTMP. dUMP + 5,10-Methylenetetrahydrofolate <=> Dihydrofolate + dTMP (R02101, EC 2.1.1.45). Catalysed by thymidylate synthase: HC352_02100.
5. dTMP => dTDP. ATP + dTMP <=> ADP + dTDP (R02094, EC 2.7.4.9). Catalysed by dTMP kinase: HC352_08415.
6. dTDP <=> dTTP. ATP + dTDP <=> ADP + dTTP (R02093, EC 2.7.4.6). Catalysed by nucleoside-diphosphate kinase: ndk.

[Reaction sequence 5 (genes listed for only part of it)]
1. AMP => IMP. Reaction R00181. No gene is listed for this step.
2. IMP => Inosine. IMP + H2O <=> Inosine + Orthophosphate (R01126, EC 3.1.3.5). Catalysed by 5'-nucleotidase: HC352_01170, HC352_06035; 5'-nucleotidase: HC352_06290.
3. From the substrate of step 1: AMP => Adenosine. AMP + H2O <=> Adenosine + Orthophosphate (R00183, EC 3.1.3.5). Catalysed by 5'-nucleotidase: HC352_01170, HC352_06035; 5'-nucleotidase: HC352_06290.
4. Adenosine => Inosine. Adenosine + H2O <=> Inosine + Ammonia (R01560, EC 3.5.4.4). Catalysed by adenosine deaminase: HC352_07260; purine-nucleoside/S-methyl-5'-thioadenosine phosphorylase / adenosine deaminase: HC352_03235.
5. Inosine <=> Hypoxanthine. Inosine + Orthophosphate <=> Hypoxanthine + alpha-D-Ribose 1-phosphate (R01863, EC 2.4.2.1). Catalysed by purine-nucleoside phosphorylase: HC352_06520; purine-nucleoside phosphorylase: HC352_04900; purine-nucleoside/S-methyl-5'-thioadenosine phosphorylase / adenosine deaminase: HC352_03235.
6. Hypoxanthine => Xanthine. Reaction R01768 or R01769. No gene is listed for this step.
7. Xanthine => Urate. Reaction R02103 or R02107. No gene is listed for this step.

[Reaction sequence 6 (genes listed for only part of it)]
1. UMP <=> UDP. ATP + UMP <=> ADP + UDP (R00158, EC 2.7.4.22). Catalysed by uridylate kinase: HC352_02910.
2. UDP <=> UTP. ATP + UDP <=> ADP + UTP (R00156, EC 2.7.4.6). Catalysed by nucleoside-diphosphate kinase: ndk.
3. UTP => CTP. Reaction R00571 or R00573. No gene is listed for this step.
4. CTP <=> CDP. ATP + CDP <=> ADP + CTP (R00570, EC 2.7.4.6). Catalysed by nucleoside-diphosphate kinase: ndk.

[Reaction sequence 7 (genes listed for only part of it)]
1. GMP => Guanosine. GMP + H2O <=> Guanosine + Orthophosphate (R01227, EC 3.1.3.5). Catalysed by 5'-nucleotidase: HC352_01170, HC352_06035; 5'-nucleotidase: HC352_06290.
2. Guanosine <=> Guanine. Guanosine + Orthophosphate <=> Guanine + alpha-D-Ribose 1-phosphate (R02147, EC 2.4.2.1). Catalysed by purine-nucleoside phosphorylase: HC352_06520; purine-nucleoside phosphorylase: HC352_04900; purine-nucleoside/S-methyl-5'-thioadenosine phosphorylase / adenosine deaminase: HC352_03235.
3. Guanine => Xanthine. Reaction R01676. No gene is listed for this step.
4. Xanthine => Urate. Reaction R02103 or R02107. No gene is listed for this step.

[Further reactions]
- Adenine <=> AMP. AMP + Diphosphate <=> Adenine + 5-Phospho-alpha-D-ribose 1-diphosphate (R00190, EC 2.4.2.7). Catalysed by adenine phosphoribosyltransferase: HC352_03920.
- GMP => IMP. IMP + Ammonia + NADP+ <=> GMP + NADPH + H+ (R01134, EC 1.7.1.7). Catalysed by GMP reductase: HC352_06080.
- dGTP => Deoxyguanosine. dGTP + H2O <=> Deoxyguanosine + Triphosphate (R01856, EC 3.1.5.1). Catalysed by dGTPase: HC352_03325.
- dGMP => Deoxyguanosine. dGMP + H2O <=> Deoxyguanosine + Orthophosphate (R01968, EC 3.1.3.5). Catalysed by 5'-nucleotidase: HC352_01170, HC352_06035; 5'-nucleotidase: HC352_06290.
- Deoxyguanosine <=> Guanine. Deoxyguanosine + Orthophosphate <=> Guanine + 2-Deoxy-D-ribose 1-phosphate (R01969, EC 2.4.2.1). Catalysed by purine-nucleoside phosphorylase: HC352_06520; purine-nucleoside phosphorylase: HC352_04900.
- dGMP <=> dGDP. ATP + dGMP <=> ADP + dGDP (R02090, EC 2.7.4.8). Catalysed by guanylate kinase: gmk.
- Uracil => UMP. UMP + Diphosphate <=> Uracil + 5-Phospho-alpha-D-ribose 1-diphosphate (R00966, EC 2.4.2.9). Catalysed by uracil phosphoribosyltransferase: upp (HC352_08600).
- UMP => Uridine. UMP + H2O <=> Uridine + Orthophosphate (R00963, EC 3.1.3.5). Catalysed by 5'-nucleotidase: HC352_01170, HC352_06035; 5'-nucleotidase: HC352_06290.
- Uridine => UMP. ATP + Uridine <=> ADP + UMP (R00964, EC 2.7.1.48). Catalysed by uridine kinase: HC352_01290, udk (HC352_07220).
- Uridine => UMP. GTP + Uridine <=> GDP + UMP (R00968, EC 2.7.1.48). Catalysed by uridine kinase: HC352_01290, udk.
- Uridine => Uracil. Uridine + H2O <=> Uracil + D-Ribose (R01080, EC 3.2.2.3). Catalysed by inosine/uridine nucleosidase: HC352_07725.
- CMP => Cytidine. CMP + H2O <=> Cytidine + Orthophosphate (R00511, EC 3.1.3.5). Catalysed by 5'-nucleotidase: HC352_01170, HC352_06035; 5'-nucleotidase: HC352_06290.
- Cytidine => CMP. ATP + Cytidine <=> ADP + CMP (R00513, EC 2.7.1.48). Catalysed by uridine kinase: HC352_01290, udk.
- CMP <=> CDP. ATP + CMP <=> ADP + CDP (R00512, EC 2.7.4.25). Catalysed by CMP/dCMP kinase: cmk (HC352_04170).
- Cytidine => CMP. GTP + Cytidine <=> GDP + CMP (R00517, EC 2.7.1.48). Catalysed by uridine kinase: HC352_01290, udk.
- Cytidine => Uridine. Cytidine + H2O <=> Uridine + Ammonia (R01878, EC 3.5.4.5). Catalysed by cytidine deaminase: HC352_06540.
- dUMP => dUDP. ATP + dUMP <=> ADP + dUDP (R02098, EC 2.7.4.9). Catalysed by dTMP kinase: HC352_08415.
- dUMP => Deoxyuridine. dUMP + H2O <=> Deoxyuridine + Orthophosphate (R02102, EC 3.1.3.5). Catalysed by 5'-nucleotidase: HC352_01170, HC352_06035; 5'-nucleotidase: HC352_06290.
- Deoxyuridine => dUMP. ATP + Deoxyuridine <=> ADP + dUMP (R02099, EC 2.7.1.21). Catalysed by thymidine kinase: HC352_03665.
- dCMP => Deoxycytidine. dCMP + H2O <=> Deoxycytidine + Orthophosphate (R01664, EC 3.1.3.5). Catalysed by 5'-nucleotidase: HC352_01170, HC352_06035; 5'-nucleotidase: HC352_06290.
- dCMP <=> dCDP. ATP + dCMP <=> ADP + dCDP (R01665, EC 2.7.4.25). Catalysed by CMP/dCMP kinase: cmk.
- Deoxycytidine => Deoxyuridine. Deoxycytidine + H2O <=> Deoxyuridine + Ammonia (R02485, EC 3.5.4.5). Catalysed by cytidine deaminase: HC352_06540.
- dCTP => dUTP. dCTP + H2O <=> dUTP + Ammonia (R02325, EC 3.5.4.13). Catalysed by dCTP deaminase: HC352_00730.
- dTMP => Thymidine. dTMP + H2O <=> Thymidine + Orthophosphate (R01569, EC 3.1.3.5). Catalysed by 5'-nucleotidase: HC352_01170, HC352_06035; 5'-nucleotidase: HC352_06290.
- Thymidine => dTMP. ATP + Thymidine <=> ADP + dTMP (R01567, EC 2.7.1.21). Catalysed by thymidine kinase: HC352_03665.
- Thymidine <=> Thymine. Thymidine + Orthophosphate <=> Thymine + 2-Deoxy-D-ribose 1-phosphate (R01570, EC 2.4.2.4). Catalysed by thymidine phosphorylase: HC352_06535.
- dTTP => dTMP. dTTP + H2O <=> dTMP + Diphosphate (R11323, EC 3.6.1.-). Catalysed by nucleoside triphosphate pyrophosphatase: HC352_07385.
- Inosine => Hypoxanthine. Inosine + H2O <=> Hypoxanthine + D-Ribose (R01770, EC 3.2.2.2). Catalysed by inosine/uridine nucleosidase: HC352_07725.
- Adenosine <=> Adenine. Adenosine + Orthophosphate <=> Adenine + alpha-D-Ribose 1-phosphate (R01561, EC 2.4.2.1). Catalysed by purine-nucleoside phosphorylase: HC352_06520; purine-nucleoside phosphorylase: HC352_04900; purine-nucleoside/S-methyl-5'-thioadenosine phosphorylase / adenosine deaminase: HC352_03235.
- Xanthosine 5'-phosphate => Xanthosine. Xanthosine 5'-phosphate + H2O <=> Xanthosine + Orthophosphate (R02719, EC 3.1.3.5). Catalysed by 5'-nucleotidase: HC352_01170, HC352_06035; 5'-nucleotidase: HC352_06290.
- Xanthosine <=> Xanthine. Xanthosine + Orthophosphate <=> Xanthine + alpha-D-Ribose 1-phosphate (R02297, EC 2.4.2.1). Catalysed by purine-nucleoside phosphorylase: HC352_06520; purine-nucleoside phosphorylase: HC352_04900.
- ATP => dATP. ATP + Formate <=> dATP + CO2 + H2O (R11634, EC 1.1.98.6). Catalysed by ribonucleoside-triphosphate reductase (formate): HC352_08435.
- GTP => dGTP. GTP + Formate <=> dGTP + CO2 + H2O (R11633, EC 1.1.98.6). Catalysed by ribonucleoside-triphosphate reductase (formate): HC352_08435.
- UTP => UMP. UTP + H2O <=> UMP + Diphosphate (R00662, EC 3.6.1.-). Catalysed by nucleoside triphosphate pyrophosphatase: HC352_07385.
- UTP => dUTP. UTP + Formate <=> dUTP + CO2 + H2O (R11635, EC 1.1.98.6). Catalysed by ribonucleoside-triphosphate reductase (formate): HC352_08435.
- CTP => CMP. CTP + H2O <=> CMP + Diphosphate (R00515, EC 3.6.1.-). Catalysed by nucleoside triphosphate pyrophosphatase: HC352_07385.
- CTP => dCTP. CTP + Formate <=> dCTP + CO2 + H2O (R11636, EC 1.1.98.6). Catalysed by ribonucleoside-triphosphate reductase (formate): HC352_08435.
- XTP => Xanthosine 5'-phosphate. XTP + H2O <=> Xanthosine 5'-phosphate + Diphosphate (R02720, EC 3.6.1.66). Catalysed by XTP/dITP diphosphohydrolase: rdgB (HC352_05690).
- dIDP <=> dITP. ATP + dIDP <=> ADP + dITP (R03530, EC 2.7.4.6). Catalysed by nucleoside-diphosphate kinase: ndk.
- dITP => 2'-Deoxyinosine 5'-phosphate. dITP + H2O <=> 2'-Deoxyinosine 5'-phosphate + Diphosphate (R03531, EC 3.6.1.66). Catalysed by XTP/dITP diphosphohydrolase: rdgB.
- 2'-Deoxyinosine 5'-phosphate => Deoxyinosine. 2'-Deoxyinosine 5'-phosphate + H2O <=> Deoxyinosine + Orthophosphate (R12958, EC 3.1.3.5). Catalysed by 5'-nucleotidase: HC352_01170, HC352_06035; 5'-nucleotidase: HC352_06290.
- Deoxyinosine <=> Hypoxanthine. Deoxyinosine + Orthophosphate <=> Hypoxanthine + 2-Deoxy-D-ribose 1-phosphate (R02748, EC 2.4.2.1). Catalysed by purine-nucleoside phosphorylase: HC352_06520; purine-nucleoside phosphorylase: HC352_04900.
- IDP <=> ITP. ATP + IDP <=> ADP + ITP (R00722, EC 2.7.4.6). Catalysed by nucleoside-diphosphate kinase: ndk.
- dAMP <=> dADP. ATP + dAMP <=> ADP + dADP (R01547, EC 2.7.4.3). Catalysed by adenylate kinase: HC352_07060.
- dAMP => Deoxyadenosine. dAMP + H2O <=> Deoxyadenosine + Orthophosphate (R02088, EC 3.1.3.5). Catalysed by 5'-nucleotidase: HC352_01170, HC352_06035; 5'-nucleotidase: HC352_06290.
- Deoxyadenosine => Deoxyinosine. Deoxyadenosine + H2O <=> Deoxyinosine + Ammonia (R02556, EC 3.5.4.4). Catalysed by adenosine deaminase: HC352_07260.
- Deoxyadenosine <=> Adenine. Deoxyadenosine + Orthophosphate <=> Adenine + 2-Deoxy-D-ribose 1-phosphate (R02557, EC 2.4.2.1). Catalysed by purine-nucleoside phosphorylase: HC352_06520; purine-nucleoside phosphorylase: HC352_04900.

Name of this pathway: Nucleotide metabolism - Arcanobacterium buesumense
KEGG pathway arca01232
Class: Pathway map

[Modules complete in this genome]
- Adenine ribonucleotide biosynthesis, IMP => ADP,ATP (M00049)
- Guanine ribonucleotide biosynthesis, IMP => GDP,GTP (M00050)
- Deoxyribonucleotide biosynthesis, ADP/GDP/CDP/UDP => dATP/dGTP/dCTP/dUTP (M00053)
